De Novo Triacylglycerol Biosynthesis TG(20:0/24:1(15Z)/18:4(6Z,9Z,12Z,15Z)) (SMP0152826)

Organism: Bos taurus
Category: Metabolite Pathway / Metabolic
Propagated by homology from SMP0019198

Reactions among these elements
1. Dihydroxyacetone phosphate + NADH => Glycerol 3-phosphate + NAD; catalysed by Glycerol-3-phosphate dehydrogenase [NAD(+)], cytoplasmic (GPD1)
2. Eicosanoyl-CoA + Glycerol 3-phosphate => Coenzyme A + LysoPA(20:0/0:0); catalysed by Glycerol-3-phosphate acyltransferase (GNPAT)
3. LysoPA(20:0/0:0) + Nervonoyl-CoA => Coenzyme A + PA(20:0/24:1(15Z)); catalysed by 1-Acyl-sn-glycerol-3-phosphate acyltransferase (AGPAT1)
4. PA(20:0/24:1(15Z)) + Water => DG(20:0/24:1(15Z)/0:0) + Phosphate; catalysed by Phosphatidate phosphatase
5. DG(20:0/24:1(15Z)/0:0) + Stearidonoyl-CoA => TG(20:0/24:1(15Z)/18:4(6Z,9Z,12Z,15Z)) + Coenzyme A; catalysed by Diacylglycerol O-acyltransferase

Proteins
Glycerol-3-phosphate dehydrogenase [NAD(+)], cytoplasmic (GPD1, Q5EA88)

Metabolites
Coenzyme A; DG(20:0/24:1(15Z)/0:0); Dihydroxyacetone phosphate; Eicosanoyl-CoA; Glycerol 3-phosphate; Hydrogen Ion; LysoPA(20:0/0:0); NAD; NADH; Nervonoyl-CoA; PA(20:0/24:1(15Z)); Phosphate; Stearidonoyl-CoA; TG(20:0/24:1(15Z)/18:4(6Z,9Z,12Z,15Z)); Water

Description
A triglyceride (TG, triacylglycerol, TAG, or triacylglyceride) is an ester derived from glycerol and three fatty acids. Triglycerides are the main constituents of body fat in humans and other animals, as well as vegetable fat. They are also present in the blood to enable the bidirectional transference of adipose fat and blood glucose from the liver, and are a major component of human skin oils. (Wikipedia) De novo biosynthesis of triglycerides is also known as the phosphatidic acid pathway, and it is mainly associated with the liver and adipose tissue. All membrane-localized enzymes are coloured dark green in the image. First, dihydroxyacetone phosphate (or glycerone phosphate) from glycolysis is used by the cytosolic enzyme glycerol-3-phosphate dehydrogenase [NAD(+)] to synthesize sn-glycerol 3-phosphate. Second, the mitochondrial outer membrane enzyme glycerol-3-phosphate acyltransferase esterifies an acyl-group to the sn-1 position of sn-glycerol 3-phosphate to form 1-acyl-sn-glycerol 3-phosphate (lysophosphatidic acid or LPA). The next three steps are localized to the endoplasmic reticulum membrane. The enzyme 1-acyl-sn-glycerol-3-phosphate acyltransferase converts LPA into phosphatidic acid (1,2-diacyl-sn-glycerol 3-phosphate) by esterifying an acyl-group to the sn-2 position of the glycerol backbone. Next, magnesium-dependent phosphatidate phosphatase catalyzes the conversion of phosphatidic acid into diacylglycerol. Last, the enzyme diacylglycerol O-acyltransferase synthesizes triacylglycerol from diacylglycerol and a fatty acyl-CoA.

References
PMID 16305752, PMID 16276094, PMID 11860120, PMID 19393038, PMID 11827942, PMID 12077321